Reactions with no subsystem in Geobacillus sp. (strain C56-T3) (part 2 of 5)
Subsystem of Path2Models BMID000000141123, a genome-scale metabolic model of Geobacillus sp. (strain C56-T3). It holds 715 reactions and 502 genes.

- H(+) + 2 L-methionine zwitterion <=> S-methyl-L-methionine zwitterion + homocysteine zwitterion in the intracellular. MNXR2930_i (EC 2.1.1.10), encoded by MetaCyc_GI2V_2920_MONOMER.
- a [glycine-cleavage complex H protein] N6-aminomethyldihydrolipoyl-L-lysine + (6S)-5,6,7,8-tetrahydrofolate <=> a [glycine-cleavage complex H protein] N6-dihydrolipoyl-L-lysine + NH4(+) + (6R)-5,10-methylenetetrahydrofolate in the intracellular. MNXR20390_i (EC 2.1.2.10), no gene assigned.
- H(+) + NADH(2-) + a [glycine-cleavage complex H protein] N6-lipoyl-L-lysine <=> a [glycine-cleavage complex H protein] N6-dihydrolipoyl-L-lysine + NAD(+) in the intracellular. MNXR23378_i (EC 1.8.1.4), encoded by MetaCyc_GI2V_1181_MONOMER or MetaCyc_GI2V_2603_MONOMER.
- H2O + prop-2-ynal + NAD(+) <=> 2 H(+) + NADH(2-) + propynoate in the intracellular. 2-Propyn-1-al:NAD+ oxidoreductase (EC 1.2.1.3), encoded by GC56T3_0175 or GC56T3_0427 or GC56T3_1548 or GC56T3_2046 or GC56T3_2131 or GC56T3_2813 or GC56T3_3211.
- 2 H(+) + NADH(2-) + sirohydrochlorin <=> H(+) + precorrin-2(7-) + NAD(+) in the intracellular. MNXR61936_i (EC 1.3.1.76), encoded by MetaCyc_GI2V_3181_MONOMER.
- 4 H(+) + cobalt-precorrin-2 <=> precorrin-2(7-) + Co(2+) in the intracellular. MNXR63613_i (EC 4.99.1.3), no gene assigned.
- H(+) + precorrin-3A(7-) + S-adenosyl-L-homocysteine <=> S-adenosyl-L-methionine + precorrin-2(7-) in the intracellular. MNXR4115_i (EC 2.1.1.130), encoded by MetaCyc_GI2V_1819_MONOMER.
- S-adenosyl-L-homocysteine + precorrin-2(7-) <=> S-adenosyl-L-methionine + precorrin-1(8-) in the intracellular. MNXR6043_i (EC 2.1.1.107), no gene assigned.
- S-adenosyl-L-homocysteine + a methylated ribosomal protein L11 <=> S-adenosyl-L-methionine + a non-methylated ribosomal protein L11 in the intracellular. MNXR24277_i, encoded by MetaCyc_GI2V_1058_MONOMER.
- H(+) + S-adenosyl-L-homocysteine + acetate + precorrin-6A <=> precorrin-5(8-) + S-adenosyl-L-methionine + H2O in the intracellular. MNXR32316_i (EC 2.1.1.152), no gene assigned.
- 2 H(+) + S-adenosyl-L-methionine + cobalt-precorrin-7 <=> CO(2) + S-adenosyl-L-homocysteine + cobalt-precorrin-8x in the intracellular. MNXR9219_i (EC 2.1.1.196), encoded by MetaCyc_GI2V_1818_MONOMER.
- cobalt-precorrin-8x <=> cobyrinate in the intracellular. MNXR37818_i, encoded by MetaCyc_GI2V_1816_MONOMER.
- 2 H2O + 2 ATP + 2 L-glutamine zwitterion + cobyrinate <=> 3 H(+) + 2 ADP + 2 L-glutamate + 2 phosphate + cob(II)yrinic acid a,c diamide(4-) in the intracellular. MNXR63614_i (EC 6.3.5.11), encoded by MetaCyc_GI2V_1822_MONOMER or MetaCyc_GI2V_2404_MONOMER or MetaCyc_GI2V_3589_MONOMER.
- 3 H(+) + flavin mononucleotide + 2 cob(I)yrinate a,c-diamide <=> FMNH2 + 2 cob(II)yrinic acid a,c diamide(4-) in the intracellular. MNXR62101_i (EC 1.16.8.1), no gene assigned.
- H(+) + NADH(2-) + FMNH2 + dioxygen <=> 5,6-dimethylbenzimidazole + D-erythrose 4-phosphate(2-) + unknown + NAD(+) in the intracellular. MNXR23444_i (EC 1.14.99.40), no gene assigned.
- 3 H(+) + 2 NADH(2-) + L-histidine zwitterion <=> L-histidinol(1+) + H2O + 2 NAD(+) in the intracellular. L-Histidinol:NAD+ oxidoreductase (EC 1.1.1.23), encoded by MetaCyc_GI2V_3213_MONOMER.
- H(+) + NADH(2-) + a trans-octadec-2-enoyl-[acp] <=> a stearoyl-[acp] + NAD(+) in the intracellular. MNXR23934_i (EC 1.3.1.9), no gene assigned.
- H(+) + NADH(2-) + D-mannopyranose <=> D-mannitol + NAD(+) in the intracellular. mannitol:NAD+ 1-oxidoreductase (EC 1.1.1.255), encoded by MetaCyc_GI2V_1646_MONOMER.
- H(+) + NADH(2-) + keto-D-fructose <=> D-mannitol + NAD(+) in the intracellular. MNXR20535_i (EC 1.1.1.67), encoded by MetaCyc_GI2V_1646_MONOMER.
- H(+) + NADH(2-) + bicarbonate + propanoyl-CoA <=> CoA + H2O + 2-methyl-3-oxopropanoate + NAD(+) in the intracellular. MNXR61460_i (EC 1.2.1.27), encoded by MetaCyc_GI2V_1640_MONOMER.
- H(+) + NADH(2-) + bicarbonate + propanoyl-CoA <=> CoA + H2O + NAD(+) + (S)-methylmalonate semialdehyde in the intracellular. MNXR62331_i (EC 1.2.1.27), no gene assigned.
- (R)-methylmalonate-semialdehyde <=> (S)-methylmalonate semialdehyde in the intracellular. RXN-14056, no gene assigned.
- H2O + NAD(+) + precorrin-3B <=> H(+) + NADH(2-) + precorrin-3A(7-) + dioxygen in the intracellular. MNXR37261_i (EC 1.14.13.83), no gene assigned.
- H2O + NAD(+) + a primary alcohol <=> H(+) + NADH(2-) + alkyl hydroperoxide in the intracellular. MNXR62107_i (EC 1.8.1.-), encoded by MetaCyc_GI2V_986_MONOMER.
- [protein]-disulfide + H2O + a primary alcohol <=> alkyl hydroperoxide + 2 peptidyl-cysteine in the intracellular. MNXR61450_i (EC 1.11.1.15), encoded by MetaCyc_GI2V_985_MONOMER or MetaCyc_GI2V_1832_MONOMER or MetaCyc_GI2V_3105_MONOMER.
- thioredoxin + alkyl hydroperoxide <=> thioredoxin disulfide + H2O + a primary alcohol in the intracellular. MNXR63926_i (EC 1.11.1.15), encoded by MetaCyc_GI2V_985_MONOMER or MetaCyc_GI2V_1832_MONOMER or MetaCyc_GI2V_3105_MONOMER.
- acceptor beta-D-glucuronoside + H2O <=> a primary alcohol + D-glucuronate in the intracellular. MNXR61891_i (EC 3.2.1.31), encoded by MetaCyc_GI2V_1428_MONOMER.
- a primary alcohol + phosphate <=> phosphate monoester (0) + H2O in the intracellular. phosphate-monoester phosphohydrolase (EC 3.1.3.1, 3.1.3.2), encoded by MetaCyc_GI2V_861_MONOMER or MetaCyc_GI2V_2289_MONOMER.
- H(+) + fatty acid anion + a primary alcohol <=> carboxylic ester + H2O in the intracellular. Carboxylic-ester hydrolase (EC 3.1.1.1), encoded by MetaCyc_GI2V_506_MONOMER or MetaCyc_GI2V_509_MONOMER.
- H2O + alpha-D-glucosiduronic acid <=> H(+) + a primary alcohol + D-glucuronate in the intracellular. MNXR61688_i (EC 3.2.1.139), encoded by MetaCyc_GI2V_1723_MONOMER.
- H2O + glycerol 1-phosphodiester <=> H(+) + sn-glycerol 3-phosphate(2-) + a primary alcohol in the intracellular. Glycerophosphodiester glycerophosphohydrolase (EC 3.1.4.46), encoded by MetaCyc_GI2V_1175_MONOMER or MetaCyc_GI2V_1802_MONOMER.
- L-glutamine residue + sn-glycerol 3-phosphate(2-) <=> an ubiquinol + glycerone phosphate in the intracellular. MNXR63900_i (EC 1.1.5.3), encoded by MetaCyc_GI2V_1419_MONOMER.
- succinate(2-) + L-glutamine residue <=> an ubiquinol + fumarate(2-) in the intracellular. MNXR64189_i (EC 1.3.5.1), encoded by MetaCyc_GI2V_890_MONOMER.
- (S)-dihydroorotate + L-glutamine residue <=> an ubiquinol + orotate in the intracellular. MNXR63948_i (EC 1.3.5.2, 1.3.99.11), encoded by MetaCyc_GI2V_2518_MONOMER.
- nitrite + H2O + L-glutamine residue <=> an ubiquinol + nitrate in the intracellular. MNXR63940_i (EC 1.7.99.4), encoded by MetaCyc_GI2V_1790_MONOMER or MetaCyc_GI2V_1788_MONOMER or MetaCyc_GI2V_1789_MONOMER or MetaCyc_GI2V_1791_MONOMER.
- H(+) + NADH(2-) + L-glutamine residue <=> an ubiquinol + NAD(+) in the intracellular. MNXR63912_i (EC 1.6.5.3, 1.6.5.9), encoded by MetaCyc_GI2V_1525_MONOMER or MetaCyc_GI2V_3453_MONOMER or MetaCyc_GI2V_3459_MONOMER.
- 5 H(+) + NADH(2-) + L-glutamine residue <=> 4 H(+) + an ubiquinol + NAD(+) in the intracellular. MNXR62045_i (EC 1.6.5.3), encoded by MetaCyc_GI2V_1525_MONOMER or MetaCyc_GI2V_3449_MONOMER or MetaCyc_GI2V_3450_MONOMER or MetaCyc_GI2V_3451_MONOMER or MetaCyc_GI2V_3452_MONOMER or MetaCyc_GI2V_3453_MONOMER or MetaCyc_GI2V_3457_MONOMER or MetaCyc_GI2V_3459_MONOMER.
- 2 a reduced c-type cytochrome + L-glutamine residue <=> an ubiquinol + 2 ferricytochrome c in the intracellular. MNXR61449_i (EC 1.10.2.2), no gene assigned.
- 5 H(+) + 2 H2O + 2 L-glutamine residue <=> 5 H(+) + 2 an ubiquinol + dioxygen in the intracellular. MNXR62587_i (EC 1.10.3.10, 1.10.3.11), encoded by MetaCyc_GI2V_692_MONOMER or MetaCyc_GI2V_1509_MONOMER.
- 4 H(+) + 2 H2O + 2 L-glutamine residue <=> 4 H(+) + 2 an ubiquinol + dioxygen in the intracellular. MNXR63906_i (EC 1.10.3.-), encoded by MetaCyc_GI2V_692_MONOMER or MetaCyc_GI2V_1509_MONOMER.
- H(+) + 2-iminoacetate + hydrogen peroxide <=> glycine + dioxygen in the intracellular. MNXR22261_i (EC 1.4.3.19), encoded by MetaCyc_GI2V_3030_MONOMER.
- 2-amino-3-hydroxybutanoic acid <=> glycine + acetaldehyde in the intracellular. MNXR63891_i (EC 4.1.2.5), encoded by MetaCyc_GI2V_1134_MONOMER.
- nitroethane + dioxygen <=> nitrite + acetaldehyde + MNXM9214_i in the intracellular. MNXR19333_i (EC 1.13.12.16), encoded by MetaCyc_GI2V_1572_MONOMER or MetaCyc_GI2V_1743_MONOMER or MetaCyc_GI2V_2598_MONOMER.
- 4-fluoro-L-threonine zwitterion + acetaldehyde <=> L-threonine zwitterion + fluoroacetaldehyde in the intracellular. fluoroacetaldehyde:L-threonine aldehydetransferase (EC 2.2.1.8), no gene assigned.
- H2O + fluoroacetaldehyde + NAD(+) <=> 2 H(+) + NADH(2-) + fluoroacetate in the intracellular. fluoroacetaldehyde:NAD+ oxidoreductase (EC 1.2.1.69), no gene assigned.
- H(+) + NADH(2-) + propanoyl-CoA <=> CoA + NAD(+) + propanal in the intracellular. MNXR62675_i (EC 1.2.1.-), encoded by MetaCyc_GI2V_2146_MONOMER.
- 5,6,7,8-tetrahydrobiopterin + NAD(+) <=> H(+) + NADH(2-) + 7,8-dihydrobiopterin in the intracellular. MNXR37719_i (EC 1.5.1.-), no gene assigned.
- 4a-hydroxytetrahydrobiopterin <=> H2O + 7,8-dihydrobiopterin in the intracellular. MNXR37718_i (EC 4.2.1.96), encoded by MetaCyc_GI2V_1606_MONOMER.
- NADH(2-) + CO(2) + D-ribulose 5-phosphate(2-) <=> 6-phosphonatooxy-D-gluconate + NAD(+) in the intracellular. MNXR22552_i (EC 1.1.1.-), no gene assigned.
- CoA + 3-methyl-2-oxobutanoate + NAD(+) <=> NADH(2-) + CO(2) + isobutyryl-CoA in the intracellular. 3-methyl-2-oxobutanoate:NAD+ oxidoreductase (CoA-mehtylpropanoylating) (EC 1.2.1.25), encoded by MetaCyc_GI2V_1183_MONOMER.
- 2 H(+) + L-2-amino-3-oxobutanoate <=> ammonioacetone + CO(2) in the intracellular. R03758 (EC 1.1.1.103), no gene assigned.
- H(+) + all-trans-Heptaprenyl diphosphate + 1,4-dihydroxy-2-naphthoate <=> diphosphate(3-) + CO(2) + demethylmenaquinol-7 in the intracellular. MNXR63708_i (EC 2.5.1.74), encoded by MetaCyc_GI2V_679_MONOMER.
- H(+) + menaquinol-7 + S-adenosyl-L-homocysteine <=> S-adenosyl-L-methionine + demethylmenaquinol-7 in the intracellular. MNXR62488_i (EC 2.1.1.163), encoded by MetaCyc_GI2V_1361_MONOMER.
- 2 H(+) + S-adenosyl-L-homocysteine + cobalt-precorrin-6A <=> S-adenosyl-L-methionine + cobalt-precorrin-5B in the intracellular. MNXR9218_i (EC 2.1.1.195), encoded by MetaCyc_GI2V_1817_MONOMER.
- H2O + cobalt-precorrin-5A <=> H(+) + cobalt-precorrin-5B + acetaldehyde in the intracellular. MNXR9226_i (EC 3.7.1.12), encoded by MetaCyc_GI2V_1821_MONOMER.
- H(+) + pyruvate <=> CO(2) + acetaldehyde in the intracellular. pyruvate carboxy-lyase (acetaldehyde-forming) (EC 4.1.1.1, 4.1.1.7, 4.1.1.72, 4.1.1.74, 4.1.1.82), encoded by MetaCyc_GI2V_524_MONOMER or MetaCyc_GI2V_525_MONOMER.
- 2 H2O + acetaldehyde <=> hydrogen peroxide + ethanol in the intracellular. MNXR1047_i (EC 1.11.1.6), encoded by MetaCyc_GI2V_1332_MONOMER or MetaCyc_GI2V_1901_MONOMER.
- ethanol + phosphate <=> ethyl phosphate(2-) + H2O in the intracellular. MNXR23435_i (EC 3.1.3.1), encoded by MetaCyc_GI2V_861_MONOMER.
- H(+) + a hexanoyl-[acp] + malonyl-CoA <=> CoA + CO(2) + a 3-oxo-octanoyl-[acp] in the intracellular. MNXR63793_i (EC 2.3.1.41), encoded by MetaCyc_GI2V_2831_MONOMER.
- CO(2) + a 3-oxo-octanoyl-[acp] + holo-[acyl-carrier protein] <=> a malonyl-[acp] + a hexanoyl-[acp] in the intracellular. MNXR37881_i (EC 2.3.1.41), no gene assigned.
- a cis-delta11-C30:1-[acp] + a malonyl-[acp] <=> a cis-delta13-3-oxo-C32:1-[acp] + CO(2) + holo-[acyl-carrier protein] in the intracellular. MNXR64034_i (EC 2.3.1.41), no gene assigned.
- an octanoyl-[acp] + lipoylprotein <=> a [lipoyl-carrier protein] N6-octanoyl-L-lysine + holo-[acyl-carrier protein] in the intracellular. MNXR63989_i (EC 2.3.1.181), no gene assigned.
- ATP + octanoate + lipoylprotein <=> diphosphate(3-) + AMP + a [lipoyl-carrier protein] N6-octanoyl-L-lysine in the intracellular. MNXR63877_i, no gene assigned.
- 2 5'-deoxyadenosine + 2 L-methionine zwitterion + a [lipoyl-carrier protein] N6-lipoyl-L-lysine <=> 2 S-adenosyl-L-methionine + a [lipoyl-carrier protein] N6-octanoyl-L-lysine + 2 hydrogen sulfide in the intracellular. MNXR63990_i (EC 2.8.1.8), encoded by MetaCyc_GI2V_582_MONOMER.
- H(+) + S-adenosyl-L-homocysteine + cobalt-precorrin-3 <=> S-adenosyl-L-methionine + cobalt-precorrin-2 in the intracellular. MNXR37815_i (EC 2.1.1.151), encoded by MetaCyc_GI2V_1819_MONOMER.
- H(+) + S-adenosyl-L-homocysteine + tRNA containing 5-methylaminomethyl-2-thiouridylate <=> S-adenosyl-L-methionine + a tRNA containing 5-aminomethyl-2-thiouridine in the intracellular. S-adenosyl-L-methionine:tRNA 5-methylaminomethyl-2-thiouridine methyltransferase (EC 2.1.1.61), encoded by MetaCyc_GI2V_998_MONOMER.
- 2 H(+) + an epoxyqueuosine34 in tRNA + adenine + L-methionine zwitterion <=> a 7-aminomethyl-7-deazaguanosine34 in tRNA + S-adenosyl-L-methionine in the intracellular. MNXR24120_i (EC 2.4.99.17), encoded by MetaCyc_GI2V_972_MONOMER.
- 7-ammoniomethyl-7-deazaguanine + a guanine34 in tRNA <=> a 7-aminomethyl-7-deazaguanosine34 in tRNA + guanine in the intracellular. MNXR63854_i (EC 2.4.2.29), encoded by MetaCyc_GI2V_973_MONOMER.
- H2O + guanosine <=> aldehydo-D-ribose + guanine in the intracellular. MNXR24172_i (EC 3.2.2.1), no gene assigned.
- H2O + uridine <=> uracil + aldehydo-D-ribose in the intracellular. MNXR6175_i (EC 3.2.2.3), no gene assigned.
- beta-D-ribose <=> aldehydo-D-ribose in the intracellular. MNXR24255_i, no gene assigned.
- H(+) + ADP + D-ribose 5-phosphate <=> aldehydo-D-ribose + ATP in the intracellular. MNXR62118_i (EC 2.7.1.15), encoded by MetaCyc_GI2V_3367_MONOMER.
- H2O + adenosine <=> adenine + aldehydo-D-ribose in the intracellular. MNXR20082_i (EC 3.2.2.7), no gene assigned.
- H2O + cytidine <=> aldehydo-D-ribose + cytosine in the intracellular. MNXR5507_i (EC 3.2.2.-), no gene assigned.
- 5'-deoxy-5'-fluoroadenosine + phosphate <=> 5-fluoro-5-deoxy-D-ribose-1-phosphate + adenine in the intracellular. MNXR21687_i (EC 2.4.2.1), encoded by MetaCyc_GI2V_2019_MONOMER.
- 5-fluoro-5-deoxy-D-ribose-1-phosphate <=> 5-fluoro-5-deoxy-d-ribulose-1-phosphate in the intracellular. MNXR21688_i (EC 5.3.1.-), encoded by MetaCyc_GI2V_2697_MONOMER.
- fluoroacetaldehyde + glycerone phosphate <=> 5-fluoro-5-deoxy-d-ribulose-1-phosphate in the intracellular. MNXR21689_i, no gene assigned.
- 5'-chloro-5'-deoxyadenosine + phosphate <=> 5-chloro-5-deoxyribose 1-phosphate + adenine in the intracellular. MNXR21667_i (EC 2.4.2.1), encoded by MetaCyc_GI2V_2019_MONOMER.
- uracil + an AP(apurinic or apyrimidinic) site created by glycosylic bond cleavage <=> a DNA with uracil in the intracellular. MNXR24137_i (EC 3.2.2.27), encoded by MetaCyc_GI2V_3524_MONOMER.
- H(+) + queuine + a guanine34 in tRNA <=> guanine + queuosine at position 34 of a tRNA in the intracellular. MNXR62085_i (EC 2.4.2.29), encoded by MetaCyc_GI2V_973_MONOMER.
- an epoxyqueuosine34 in tRNA <=> queuosine at position 34 of a tRNA in the intracellular. MNXR49556_i, encoded by MetaCyc_GI2V_3076_MONOMER.
- H(+) + DNA-6-Methyl-Amino-Purines + S-adenosyl-L-homocysteine <=> DNA-Adenines + S-adenosyl-L-methionine in the intracellular. R02961 (EC 2.1.1.72), encoded by MetaCyc_GI2V_2244_MONOMER or MetaCyc_GI2V_2765_MONOMER.
- S-adenosyl-L-homocysteine + N7-methylguanine46 in tRNA <=> guanine46 in tRNA + S-adenosyl-L-methionine in the intracellular. MNXR24845_i (EC 2.1.1.33), encoded by MetaCyc_GI2V_738_MONOMER.
- 5'-deoxy-5'-fluoroadenosine + L-methionine zwitterion <=> S-adenosyl-L-methionine + fluoride in the intracellular. S-adenosyl-L-methionine:fluoride adenosyltransferase (EC 2.5.1.63), no gene assigned.
- H(+) + S-adenosyl-L-homocysteine + N1-methylguanine9 in tRNA <=> guanine9 in tRNA + S-adenosyl-L-methionine in the intracellular. MNXR57541_i (EC 2.1.1.221), encoded by MetaCyc_GI2V_2443_MONOMER.
- H(+) + S-adenosyl-L-homocysteine + N1-methylguanine37 in tRNA <=> guanine37 in tRNA + S-adenosyl-L-methionine in the intracellular. MNXR57540_i (EC 2.1.1.228), encoded by MetaCyc_GI2V_2443_MONOMER.
- H(+) + biotin + 2 5'-deoxyadenosine + 2 L-methionine zwitterion + an unsulfurated sulfur acceptor <=> dethiobiotin(1-) + 2 S-adenosyl-L-methionine + S-sulfanyl-[acceptor] in the intracellular. MNXR49040_i (EC 2.8.1.6), encoded by MetaCyc_GI2V_2030_MONOMER.
- an L-cysteine desulfurase + S-sulfanyl-[acceptor] <=> an [L-cysteine desulfurase]-S-sulfanyl-L-cysteine + a sulfur acceptor in the intracellular. MNXR49618_i, encoded by MetaCyc_GI2V_959_MONOMER or MetaCyc_GI2V_997_MONOMER.
- AMP + an L-cysteine desulfurase + a thiocarboxy-adenylated-[ThiS-Protein] <=> an [L-cysteine desulfurase]-S-sulfanyl-L-cysteine + a carboxy-adenylated-[ThiS sulfur-carrier protein] in the intracellular. MNXR22265_i, no gene assigned.
- L-cysteine zwitterion + an L-cysteine desulfurase <=> L-alanine zwitterion + an [L-cysteine desulfurase]-S-sulfanyl-L-cysteine in the intracellular. MNXR24160_i (EC 2.8.1.7), encoded by MetaCyc_GI2V_959_MONOMER or MetaCyc_GI2V_997_MONOMER.
- a carboxy-adenylated small subunit of molybdopterin synthase + an [L-cysteine desulfurase]-S-sulfanyl-L-cysteine <=> a thiocarboxylated small subunit of molybdopterin synthase + AMP + an L-cysteine desulfurase in the intracellular. MNXR22178_i (EC 2.8.1.11), no gene assigned.
- 2 a small subunit of molybdopterin synthase + molybdopterin(3-) <=> 2 a thiocarboxylated small subunit of molybdopterin synthase + precursor Z + H2O in the intracellular. MNXR63500_i (EC 2.8.1.12), encoded by MetaCyc_GI2V_2851_MONOMER.
- diphosphate(3-) + precursor Z <=> GTP in the intracellular. MNXR9544_i (EC 4.1.99.18), encoded by MetaCyc_GI2V_2856_MONOMER.
- H(+) + L-cysteine zwitterion + a sulfur acceptor <=> L-alanine zwitterion + S-sulfanyl-[acceptor] in the intracellular. MNXR62633_i (EC 2.8.1.7), encoded by MetaCyc_GI2V_959_MONOMER or MetaCyc_GI2V_997_MONOMER.
- L-cysteine zwitterion + a [ThiI sulfur-carrier protein]-L-cysteine <=> a [ThiI sulfur-carrier protein]-S-sulfanylcysteine + L-alanine zwitterion in the intracellular. MNXR49832_i (EC 2.8.1.7), encoded by MetaCyc_GI2V_959_MONOMER or MetaCyc_GI2V_997_MONOMER.
- a ThiI sulfur-carrier protein + AMP + a thiocarboxy-adenylated-[ThiS-Protein] <=> a [ThiI sulfur-carrier protein]-S-sulfanylcysteine + a carboxy-adenylated-[ThiS sulfur-carrier protein] in the intracellular. MNXR24016_i, no gene assigned.
- precorrin-7: C44H52N4O14 + S-adenosyl-L-methionine <=> precorrin-8X(7-) + S-adenosyl-L-homocysteine + 2 H(+) in the intracellular. RXN-13826, encoded by MetaCyc_GI2V_1818_MONOMER.
- precorrin-6B + S-adenosyl-L-methionine <=> precorrin-7: C44H52N4O14 + S-adenosyl-L-homocysteine + CO(2) + 3 H(+) in the intracellular. RXN-13824, encoded by MetaCyc_GI2V_1818_MONOMER.
- S-adenosyl-L-homocysteine + a protein c-terminal s-farnesyl-l-cysteine methyl ester <=> S-adenosyl-L-methionine + a protein c-terminal S-farnesyl-L-cysteine in the intracellular. MNXR19339_i (EC 2.1.1.100), encoded by MetaCyc_GI2V_2048_MONOMER.
- H(+) + 2 S-adenosyl-L-homocysteine + precorrin-2(7-) <=> 2 S-adenosyl-L-methionine + uroporphyrinogen III(8-) in the intracellular. MNXR5286_i (EC 2.1.1.107), encoded by MetaCyc_GI2V_1524_MONOMER or MetaCyc_GI2V_1528_MONOMER.
- S-adenosyl-L-homocysteine + cobalt-precorrin-5A <=> S-adenosyl-L-methionine + cobalt-precorrin-4 in the intracellular. MNXR37817_i (EC 2.1.1.133), encoded by MetaCyc_GI2V_1820_MONOMER.
- H(+) + S-adenosyl-L-methionine + cobalt-precorrin-3 <=> S-adenosyl-L-homocysteine + cobalt-precorrin-4 in the intracellular. MNXR37816_i (EC 2.1.1.131), encoded by MetaCyc_GI2V_39_MONOMER or MetaCyc_GI2V_1813_MONOMER.
- 2 H(+) + precorrin-4(8-) + S-adenosyl-L-homocysteine <=> S-adenosyl-L-methionine + precorrin-3B in the intracellular. MNXR36765_i (EC 2.1.1.131), encoded by MetaCyc_GI2V_1813_MONOMER.
- H(+) + menaquinol-10 + S-adenosyl-L-homocysteine <=> S-adenosyl-L-methionine + demethylmenaquinol-10 in the intracellular. MNXR23773_i (EC 2.1.1.163), encoded by MetaCyc_GI2V_1361_MONOMER.
- H(+) + menaquinol-9 + S-adenosyl-L-homocysteine <=> S-adenosyl-L-methionine + demethylmenaquinol-9 in the intracellular. MNXR23702_i (EC 2.1.1.163), encoded by MetaCyc_GI2V_1361_MONOMER.
- 3 H(+) + 5'-deoxyadenosine + formate + L-methionine zwitterion + 4-amino-2-methyl-5-phosphonatomethylpyrimidine(2-) + carbon monoxide <=> S-adenosyl-L-methionine + 5-amino-1-(5-phosphonato-D-ribosyl)imidazol-3-ium in the intracellular. MNXR57577_i (EC 4.1.99.17), encoded by MetaCyc_GI2V_473_MONOMER.
- S-adenosyl-L-homocysteine + a methylated methyl acceptor <=> S-adenosyl-L-methionine + a demethylated methyl acceptor in the intracellular. MNXR49698_i (EC 2.1.1.-), no gene assigned.
- H(+) + menaquinol-11 + S-adenosyl-L-homocysteine <=> S-adenosyl-L-methionine + demethylmenaquinol-11 in the intracellular. MNXR23774_i (EC 2.1.1.163), encoded by MetaCyc_GI2V_1361_MONOMER.
- S-adenosyl-L-homocysteine + a menaquinone <=> a demethylmenaquinone + S-adenosyl-L-methionine in the intracellular. MNXR52141_i (EC 2.1.1.-, 2.1.1.163), encoded by MetaCyc_GI2V_1361_MONOMER.
- H(+) + menaquinol-13 + S-adenosyl-L-homocysteine <=> S-adenosyl-L-methionine + demethylmenaquinol-13 in the intracellular. MNXR23778_i (EC 2.1.1.163), encoded by MetaCyc_GI2V_1361_MONOMER.
- H(+) + menaquinol-12 + S-adenosyl-L-homocysteine <=> S-adenosyl-L-methionine + demethylmenaquinol-12 in the intracellular. MNXR23775_i (EC 2.1.1.163), encoded by MetaCyc_GI2V_1361_MONOMER.
- H(+) + menaquinone-7 + S-adenosyl-L-homocysteine <=> demethylmenaquinone-7 + S-adenosyl-L-methionine in the intracellular. MNXR23690_i (EC 2.1.1.163), no gene assigned.
- H2O + uroporphyrinogen III(8-) <=> hydroxymethylbilane in the intracellular. MNXR32575_i (EC 4.2.1.75), encoded by MetaCyc_GI2V_916_MONOMER or MetaCyc_GI2V_1785_MONOMER.
- 4 H(+) + H2O + 4 porphobilinogen(1-) <=> 4 H(+) + 4 NH4(+) + hydroxymethylbilane in the intracellular. MNXR37222_i (EC 2.5.1.61), encoded by MetaCyc_GI2V_915_MONOMER.
- NH4(+) + hydrogen peroxide + pyruvate <=> D-alanine zwitterion + H2O + dioxygen in the intracellular. D-alanine:oxygen oxidoreductase (deaminating) (EC 1.4.3.19, 1.4.3.3), encoded by MetaCyc_GI2V_3030_MONOMER.
- H(+) + a peptidoglycan with D,D cross-link (S. aureus) + 4 D-alanine zwitterion + Undecaprenyl diphosphate <=> 2 a peptidoglycan dimer (S. aureus) + 3 H2O in the intracellular. MNXR62278_i (EC 3.4.16.4), encoded by MetaCyc_GI2V_15_MONOMER or MetaCyc_GI2V_1262_MONOMER.
- H(+) + a peptidoglycan dimer (S. aureus) + Undecaprenyl diphosphate <=> 2 undecaprenyldiphospho-N-acetyl-(N-acetylglucosaminyl)muramoyl-L-alanyl-D-isoglutaminyl-(glycyl)5-L-lysyl-D-alanyl-D-alanine in the intracellular. MNXR62347_i (EC 2.4.1.129), encoded by MetaCyc_GI2V_2550_MONOMER or MetaCyc_GI2V_2551_MONOMER.
- D-alanine zwitterion + a N-acetylglucosamine--N-acetylmuramyl-(tetrapeptide) pyrophosphoryl-undecaprenol <=> a lipid II + H2O in the intracellular. MNXR19851_i (EC 3.4.16.4), encoded by MetaCyc_GI2V_15_MONOMER or MetaCyc_GI2V_1262_MONOMER.
- H(+) + a peptidoglycan with D,D cross-link (E. faecium) + 4 D-alanine zwitterion + Undecaprenyl diphosphate <=> 2 a peptidoglycan dimer (E. faeciums) + 3 H2O in the intracellular. MNXR62358_i (EC 3.4.16.4), encoded by MetaCyc_GI2V_15_MONOMER or MetaCyc_GI2V_1262_MONOMER.
- H(+) + a peptidoglycan dimer (E. faeciums) + Undecaprenyl diphosphate <=> 2 N-acetylmuramoyl-L-alanyl-D-isoglutaminyl-N-(β-D-asparaginyl)-L-lysyl-D-alanyl-D-alanine-diphosphoundecaprenyl-N-acetylglucosamine in the intracellular. MNXR62357_i (EC 2.4.1.129), encoded by MetaCyc_GI2V_2550_MONOMER or MetaCyc_GI2V_2551_MONOMER.
- H(+) + diphosphate(3-) + N-acetylmuramoyl-L-alanyl-D-isoglutaminyl-N-(β-D-asparaginyl)-L-lysyl-D-alanyl-D-alanine-diphosphoundecaprenyl-N-acetylglucosamine + AMP <=> N-acetylmuramoyl-L-alanyl-D-isoglutaminyl-N-(β-D-asparatyl)-L-lysyl-D-alanyl-D-alanine-diphosphoundecaprenyl-N-acetylglucosamine + NH4(+) + ATP in the intracellular. MNXR21397_i (EC 6.3.1.-), encoded by MetaCyc_GI2V_1626_MONOMER or MetaCyc_GI2V_2742_MONOMER.
- H2O + 4-amino-5-aminomethyl-2-methylpyrimidine <=> NH4(+) + 4-amino-5-hydroxymethyl-2-methylpyrimidine in the intracellular. 4-amino-5-aminomethyl-2-methylpyrimidine aminohydrolase (EC 3.5.99.2), encoded by MetaCyc_GI2V_3035_MONOMER.
- H2O + thiamine(1+) <=> H(+) + 4-amino-5-hydroxymethyl-2-methylpyrimidine + 5-(2-hydroxyethyl)-4-methylthiazole in the intracellular. MNXR5106_i (EC 3.5.99.2), encoded by MetaCyc_GI2V_3035_MONOMER.
- 2 H(+) + carbamoyl phosphate(2-) + 2 ADP + phosphate <=> NH4(+) + 2 ATP + bicarbonate in the intracellular. R07641 (EC 6.3.4.16, 6.3.5.5), encoded by MetaCyc_GI2V_1998_MONOMER or MetaCyc_GI2V_2520_MONOMER or MetaCyc_GI2V_2521_MONOMER or MetaCyc_GI2V_2839_MONOMER or MetaCyc_GI2V_2840_MONOMER.
- H(+) + a carboxylated-biotinylated [BCCP dimer] + ADP + phosphate <=> ATP + bicarbonate + a biotinylated [BCCP dimer] in the intracellular. MNXR20175_i (EC 6.3.4.14), encoded by MetaCyc_GI2V_1161_MONOMER.
- H(+) + ADP + phosphate + (S)-methylmalonyl-CoA <=> ATP + bicarbonate + propanoyl-CoA in the intracellular. MNXR62080_i (EC 6.4.1.3), encoded by MetaCyc_GI2V_1216_MONOMER.
- H(+) + ADP + phosphate + malonyl-CoA <=> acetyl-CoA(4-) + ATP + bicarbonate in the intracellular. MNXR61852_i (EC 6.4.1.2), encoded by MetaCyc_GI2V_1160_MONOMER or MetaCyc_GI2V_1161_MONOMER or MetaCyc_GI2V_821_MONOMER.
- H(+) + ADP + phosphate + 3-methylglutaconyl-CoA <=> ATP + bicarbonate + 3-methylcrotonyl-CoA in the intracellular. MNXR62030_i (EC 6.4.1.4), encoded by MetaCyc_GI2V_1994_MONOMER.
- oxaloacetate + phosphate <=> bicarbonate + phosphoenolpyruvate in the intracellular. MNXR6776_i (EC 4.1.1.31), no gene assigned.
- pyruvate + 3'-phospho-L-histidine <=> a [protein]-L-histidine + phosphoenolpyruvate in the intracellular. MNXR61613_i (EC 2.7.3.9), encoded by MetaCyc_GI2V_2651_MONOMER.
- H(+) + a protein N-phospho-L-histidine + ADP <=> ATP + a [protein]-L-histidine in the intracellular. MNXR19579_i (EC 2.7.13.3), encoded by MetaCyc_GI2V_2080_MONOMER or MetaCyc_GI2V_3186_MONOMER.
- 3'-phospho-L-histidine + alpha-lactose <=> lactose 6-phosphate + a [protein]-L-histidine in the intracellular. MNXR62005_i (EC 2.7.1.69), encoded by MetaCyc_GI2V_1298_MONOMER or MetaCyc_GI2V_1643_MONOMER or MetaCyc_GI2V_1644_MONOMER or MetaCyc_GI2V_1757_MONOMER or MetaCyc_GI2V_1759_MONOMER or MetaCyc_GI2V_1881_MONOMER or MetaCyc_GI2V_2297_MONOMER or MetaCyc_GI2V_2298_MONOMER.
- H2O + a [protein]-L-histidine + D-fructofuranose 1-phosphate(2-) <=> keto-D-fructose + 3'-phospho-L-histidine in the intracellular. MNXR61950_i (EC 2.7.1.69), encoded by MetaCyc_GI2V_1298_MONOMER or MetaCyc_GI2V_1643_MONOMER or MetaCyc_GI2V_1644_MONOMER or MetaCyc_GI2V_1757_MONOMER or MetaCyc_GI2V_1759_MONOMER or MetaCyc_GI2V_1881_MONOMER or MetaCyc_GI2V_2297_MONOMER or MetaCyc_GI2V_2298_MONOMER.
- D-glucopyranose <=> keto-D-fructose in the intracellular. MNXR61962_i (EC 5.3.1.5), encoded by MetaCyc_GI2V_1480_MONOMER or MetaCyc_GI2V_1541_MONOMER or MetaCyc_GI2V_1741_MONOMER.
- sucrose + 3'-phospho-L-histidine <=> a [protein]-L-histidine + sugar phosphate in the intracellular. MNXR61610_i (EC 2.7.1.69), encoded by MetaCyc_GI2V_1298_MONOMER or MetaCyc_GI2V_1643_MONOMER or MetaCyc_GI2V_1644_MONOMER or MetaCyc_GI2V_1757_MONOMER or MetaCyc_GI2V_1759_MONOMER or MetaCyc_GI2V_1881_MONOMER or MetaCyc_GI2V_2297_MONOMER or MetaCyc_GI2V_2298_MONOMER.
- an oxidized electron-transfer flavoprotein + isovaleryl-CoA <=> a reduced electron-transfer flavoprotein + 3-methylcrotonyl-CoA in the intracellular. MNXR63858_i (EC 1.3.8.4), no gene assigned.
- an oxidized electron-transfer flavoprotein + 2-methylbutanoyl-CoA <=> a reduced electron-transfer flavoprotein + 2-methylbut-2-enoyl-CoA in the intracellular. MNXR36760_i (EC 1.3.8.5), no gene assigned.
- crotonoyl-CoA(4-) + a reduced electron-transfer flavoprotein <=> an oxidized electron-transfer flavoprotein + butanoyl-CoA in the intracellular. MNXR20180_i (EC 1.3.8.1), encoded by MetaCyc_GI2V_1943_MONOMER.
- CoA + 3-oxohexanoyl-CoA <=> acetyl-CoA(4-) + butanoyl-CoA in the intracellular. MNXR62627_i (EC 2.3.1.16), encoded by MetaCyc_GI2V_547_MONOMER or MetaCyc_GI2V_784_MONOMER.
- (R)-dihydrolipoamide + acetyl-CoA(4-) <=> CoA + S-acetyldihydrolipoamide in the intracellular. MNXR55828_i (EC 2.3.1.12), encoded by MetaCyc_GI2V_2925_MONOMER.
- CoA + a [pyruvate dehydrogenase E2 protein] N6-S-acetyldihydrolipoyl-L-lysine <=> a [pyruvate dehydrogenase E2 protein] N6-dihydrolipoyl-L-lysine + acetyl-CoA(4-) in the intracellular. MNXR24111_i (EC 2.3.1.12), encoded by MetaCyc_GI2V_2925_MONOMER.